# Biosynthesis of siderophore group nonribosomal peptides - Serratia sp. HRI
KEGG pathway serh01053
Organism: Serratia sp. HRI (Prokaryotes > Bacteria > Enterobacteria > Serratia)
Derived from the reference map by orthology, which does not show that the pathway is active here.
Only part of this genome's gene assignments is listed here.
Class: Metabolism > Metabolism of terpenoids and polyketides

[Reactions]
Chorismate <=> Isochorismate (R01717, EC 5.4.4.2). Catalysed by isochorismate synthase: GF111_11340, GF111_21835.
Isochorismate => (2S,3S)-2,3-Dihydro-2,3-dihydroxybenzoate. Isochorismate + H2O <=> (2S,3S)-2,3-Dihydro-2,3-dihydroxybenzoate + Pyruvate (R03037, EC 3.3.2.1). Catalysed by bifunctional isochorismate lyase / aryl carrier protein: GF111_11330.
(2S,3S)-2,3-Dihydro-2,3-dihydroxybenzoate => 2,3-Dihydroxybenzoate. (2S,3S)-2,3-Dihydro-2,3-dihydroxybenzoate + NAD+ <=> 2,3-Dihydroxybenzoate + NADH + H+ (R01505, EC 1.3.1.28). Catalysed by 2,3-dihydro-2,3-dihydroxybenzoate dehydrogenase: dhbA (GF111_21840).
2,3-Dihydroxybenzoate => Enterochelin. 6 ATP + 3 2,3-Dihydroxybenzoate + 3 L-Serine <=> Enterochelin + 6 AMP + 6 Diphosphate (R07644, EC 6.3.2.14). Catalysed by bifunctional isochorismate lyase / aryl carrier protein: GF111_11330; enterobactin synthetase component D / holo-[acyl-carrier protein] synthase: GF111_21830; 2,3-dihydroxybenzoate---[aryl-carrier protein] ligase: GF111_11335; L-serine---[L-seryl-carrier protein] ligase: GF111_11350, GF111_11395.
